Lactobacillus crispatus MV-3A-US (Tjmoutinho/Lactobacillus): Pyrimidine metabolism
Organism: Lactobacillus crispatus
36 reactions and 38 genes.
The model file names no subsystems; reactions are grouped by the subsystem or pathway that their identifiers have in BiGG, VMH, KEGG or MetaCyc, so a group may be only a fragment of its pathway.

reaction | equation | compartment | EC | gene rule | PMID
rxn00364_c: ATP:CMP phosphotransferase | ATP + CMP + H+ <-> ADP + CDP | cytosol | 2.7.4.14, 2.7.4.25 | 575597_._3_._peg_._763 | -
rxn06076_c: 2'-Deoxycytidine diphosphate:oxidized-thioredoxin 2'-oxidoreductase | CDP + trdrd -> H2O + dCDP + trdox | cytosol | 1.17.4.1 | (575597_._3_._peg_._1777 or 575597_._3_._peg_._565) and (575597_._3_._peg_._1778 or 575597_._3_._peg_._1779 or 575597_._3_._peg_._564) and 575597_._3_._peg_._563 | -
rxn01219_c: ATP:dCMP phosphotransferase | ATP + H+ + dCMP <-> ADP + dCDP | cytosol | 2.7.4.14, 2.7.4.25 | 575597_._3_._peg_._763 | -
rxn05289_c: NADPH:oxidized-thioredoxin oxidoreductase | NADPH + H+ + trdox <-> NADP + trdrd | cytosol | 1.6.4.5, 1.8.1.9 | 575597_._3_._peg_._1824 or 575597_._3_._peg_._25 | -
rxn05235_c: 2'-Deoxyuridine 5'-triphosphate:oxydized-thioredoxin 2'-oxidoreductase | CTP + trdrd -> H2O + dCTP + trdox | cytosol | 1.17.4.2 | 575597_._3_._peg_._1991 | -
rxn05236_c: 2'-Deoxyuridine 5'-triphosphate:oxydized-thioredoxin 2'-oxidoreductase | UTP + trdrd -> H2O + dUTP + trdox | cytosol | 1.17.4.2 | 575597_._3_._peg_._1991 | -
rxn01519_c: dUTP nucleotidohydrolase | H2O + dUTP -> PPi + 2 H+ + dUMP | cytosol | 3.6.1.19, 3.6.1.23 | 575597_._3_._peg_._1915 | -
rxn01518_c: ATP:deoxyuridine 5'-phosphotransferase | ATP + Deoxyuridine <-> ADP + H+ + dUMP | cytosol | 2.7.1.21 | 575597_._3_._peg_._208 | -
rxn01517_c: ATP:dUMP phosphotransferase | ATP + H+ + dUMP <-> ADP + dUDP | cytosol | 2.7.4.4, 2.7.4.9 | 575597_._3_._peg_._828 | -
rxn01520_c: 5,10-Methylenetetrahydrofolate:dUMP C-methyltransferase | 5-10-Methylenetetrahydrofolate + dUMP -> dTMP + Dihydrofolate | cytosol | 2.1.1.45 | 575597_._3_._peg_._73 | -
rxn01143_c: ATP:thymidine 5'-phosphotransferase | ATP + Thymidine <-> ADP + H+ + dTMP | cytosol | 2.7.1.21 | 575597_._3_._peg_._208 | -
rxn01513_c: ATP:dTMP phosphotransferase | ATP + H+ + dTMP <-> ADP + dTDP | cytosol | 2.7.4.12, 2.7.4.13, 2.7.4.9 | 575597_._3_._peg_._1880 | -
rxn06075_c: 2'-Deoxyuridine 5'-diphosphate:oxidized-thioredoxin 2'-oxidoreductase | UDP + trdrd -> H2O + dUDP + trdox | cytosol | 1.17.4.1 | (575597_._3_._peg_._1777 or 575597_._3_._peg_._565) and (575597_._3_._peg_._1778 or 575597_._3_._peg_._1779 or 575597_._3_._peg_._564) and 575597_._3_._peg_._563 | -
rxn01217_c: dCMP aminohydrolase | H2O + H+ + dCMP -> NH3 + dUMP | cytosol | 3.5.4.12 | 575597_._3_._peg_._1569 | -
rxn01362_c: Orotidine-5'-phosphate:diphosphate phospho-alpha-D-ribosyl-transferase | PRPP + Orotate -> PPi + H+ + Orotidylic acid | cytosol | 2.4.2.10 | 575597_._3_._peg_._1034 | -
rxn00710_c: orotidine-5'-phosphate carboxy-lyase (UMP-forming) | H+ + Orotidylic acid -> CO2 + UMP | cytosol | 4.1.1.23 | 575597_._3_._peg_._1033 | -
rxn00713_c: GTP:uridine 5'-phosphotransferase | GTP + Uridine <-> GDP + H+ + UMP | cytosol | 2.7.1.48 | 575597_._3_._peg_._1416 or 575597_._3_._peg_._1417 | -
rxn00119_c: ATP:UMP phosphotransferase | ATP + H+ + UMP <-> ADP + UDP | cytosol | 2.7.4.14, 2.7.4.22, 2.7.4.4 | 575597_._3_._peg_._1478 or 575597_._3_._peg_._828 | -
rxn00709_c: ATP:uridine 5'-phosphotransferase | ATP + Uridine <-> ADP + H+ + UMP | cytosol | 2.7.1.48 | 575597_._3_._peg_._1416 or 575597_._3_._peg_._1417 | -
rxn00715_c: ITP:uridine 5'-phosphotransferase | ITP + Uridine <-> H+ + IDP + UMP | cytosol | 2.7.1.48 | 575597_._3_._peg_._1416 or 575597_._3_._peg_._1417 | -
rxn00707_c: ITP:cytidine 5'-phosphotransferase | ITP + Cytidine <-> CMP + H+ + IDP | cytosol | 2.7.1.48 | 575597_._3_._peg_._763 | -
rxn01465_c: (S)-Dihydroorotate amidohydrolase | H2O + S-Dihydroorotate <-> H+ + N-Carbamoyl-L-aspartate | cytosol | 3.5.2.3 | 575597_._3_._peg_._1029 | -
rxn00369_c: GTP:cytidine 5'-phosphotransferase | GTP + Cytidine <-> GDP + CMP + H+ | cytosol | 2.7.1.-, 2.7.1.48 | 575597_._3_._peg_._1416 or 575597_._3_._peg_._1417 | -
rxn02762_c: 2',3'-Cyclic CMP 3'-nucleotidohydrolase | H2O + 2',3'-Cyclic CMP -> H+ + 3'-CMP | cytosol | 3.1.4.16 | 575597_._3_._peg_._750 | -
rxn02522_c: 2',3'-Cyclic UMP 3'-nucleotidohydrolase | H2O + 2',3'-Cyclic UMP -> H+ + 3'-UMP | cytosol | 3.1.4.16 | 575597_._3_._peg_._750 | -
rxn00412_c: UTP:L-glutamine amido-ligase (ADP-forming) | H2O + ATP + L-Glutamine + UTP -> ADP + Phosphate + L-Glutamate + CTP + 2 H+ | cytosol | 6.3.4.2 | 575597_._3_._peg_._1550 | -
rxn00410_c: UTP:ammonia ligase(ADP-forming) | ATP + NH3 + UTP <-> ADP + Phosphate + CTP + 2 H+ | cytosol | 6.3.4.2 | 575597_._3_._peg_._1550 | -
rxn00414_c: hydrogen-carbonate:L-glutamine amido-ligase (ADP-forming, carbamate-phosphorylating) | H2O + 2 ATP + L-Glutamine + H2CO3 -> 2 ADP + Phosphate + L-Glutamate + 2 H+ + Carbamoylphosphate | cytosol | 6.3.5.5 | (575597_._3_._peg_._1027 or 575597_._3_._peg_._667) and (575597_._3_._peg_._1028 or 575597_._3_._peg_._666) | -
rxn01018_c: Carbamoyl-phosphate:L-aspartate carbamoyltransferase | L-Aspartate + Carbamoylphosphate -> Phosphate + H+ + N-Carbamoyl-L-aspartate | cytosol | 2.1.3.2 | 575597_._3_._peg_._1030 | -
rxn00365_c: ATP:cytidine 5'-phosphotransferase | ATP + Cytidine <-> ADP + CMP + H+ | cytosol | 2.7.1.-, 2.7.1.213, 2.7.1.48 | 575597_._3_._peg_._1416 or 575597_._3_._peg_._1417 | -
rxn00368_c: UTP:cytidine 5'-phosphotransferase | UTP + Cytidine <-> UDP + CMP + H+ | cytosol | 2.7.1.48 | 575597_._3_._peg_._1416 or 575597_._3_._peg_._1417 | -
rxn01800_c: Deoxycytidine aminohydrolase | H2O + H+ + Deoxycytidine -> NH3 + Deoxyuridine | cytosol | 3.5.4.14, 3.5.4.5 | 575597_._3_._peg_._835 | -
rxn01368_c: Cytidine aminohydrolase | H2O + H+ + Cytidine -> NH3 + Uridine | cytosol | 3.5.4.5 | 575597_._3_._peg_._835 | -
rxn01366_c: Uridine:phosphate alpha-D-ribosyltransferase | Phosphate + Uridine <-> Uracil + Ribose 1-phosphate | cytosol | 2.4.2.2, 2.4.2.3 | 575597_._3_._peg_._774 or 575597_._3_._peg_._775 | -
rxn00776_c: uracil hydro-lyase (adding D-ribose 5-phosphate;pseudouridine-5'-phosphate-forming) | Uracil + ribose-5-phosphate -> H2O + Pseudouridine 5'-phosphate | cytosol | 3.2.-.-, 4.2.1.70 | 575597_._3_._peg_._235 and 575597_._3_._peg_._665 and 575597_._3_._peg_._760 | -
rxn00711_c: UMP:diphosphate phospho-alpha-D-ribosyltransferase | Uracil + PRPP -> PPi + H+ + UMP | cytosol | 2.4.2.9 | (575597_._3_._peg_._1031 or 575597_._3_._peg_._1399) and 575597_._3_._peg_._212 | -

Genes: 575597_._3_._peg_._763, 575597_._3_._peg_._1991, 575597_._3_._peg_._1033, 575597_._3_._peg_._1569, 575597_._3_._peg_._1034, 575597_._3_._peg_._1029, 575597_._3_._peg_._1416, 575597_._3_._peg_._1417, 575597_._3_._peg_._750, 575597_._3_._peg_._208, 575597_._3_._peg_._235, 575597_._3_._peg_._665, 575597_._3_._peg_._760, 575597_._3_._peg_._1031, 575597_._3_._peg_._1399, 575597_._3_._peg_._212, 575597_._3_._peg_._1550, 575597_._3_._peg_._1030, 575597_._3_._peg_._1027, 575597_._3_._peg_._667, 575597_._3_._peg_._1028, 575597_._3_._peg_._666, 575597_._3_._peg_._774, 575597_._3_._peg_._775, 575597_._3_._peg_._828, 575597_._3_._peg_._835, 575597_._3_._peg_._1777, 575597_._3_._peg_._565, 575597_._3_._peg_._1778, 575597_._3_._peg_._1779, 575597_._3_._peg_._564, 575597_._3_._peg_._563, 575597_._3_._peg_._1478, 575597_._3_._peg_._1915, 575597_._3_._peg_._1880, 575597_._3_._peg_._1824, 575597_._3_._peg_._25, 575597_._3_._peg_._73